One subsystem of GCM_P1_P3 (itsamit/GCM), a genome-scale metabolic model of an organism or community that the file does not name: 20 reactions and 14 genes.
The model file names no subsystems; reactions are grouped by the subsystem or pathway that their identifiers have in BiGG, VMH, KEGG or MetaCyc, so a group may be only a fragment of its pathway.

reaction | equation | compartment | EC | gene rule | PMID
5,10-methylenetetrahydrofolate:NADP+ oxidoreductase | NADP + 5-10-Methylenetetrahydrofolate <=> 5-10-Methenyltetrahydrofolate + NADPH | c0ml | 1.5.1.5 | fig|6666666.1000594.peg.406 and fig|6666666.1000594.peg.406 | -
5,10-Methenyltetrahydrofolate 5-hydrolase(decyclizing) | H2O + 5-10-Methenyltetrahydrofolate <=> H+ + 10-Formyltetrahydrofolate | c0ml | 3.5.4.9 | fig|6666666.1000594.peg.406 and fig|6666666.1000594.peg.406 | -
5-Formiminotetrahydrofolate ammonia-lyase (cyclizing) | NH3 + 5-10-Methenyltetrahydrofolate => 5-Formiminotetrahydrofolate + 2 H+ | c0ml | 4.3.1.4 | fig|6666666.1000594.peg.2101 | -
rxn03005 | N-Formyl-GAR + 2 H+ + Tetrahydrofolate <=> GAR + H2O + 5-10-Methenyltetrahydrofolate | c0ml | 2.1.2.2 | fig|6666666.1000594.peg.427 | -
S Aminomethyldihydrolipoylprotein 6S tetrahydrofolate aminomethyltransferase ammonia forming | H2O + 5-10-Methenyltetrahydrofolate <=> H+ + 5-Formyltetrahydrofolate | c0ml | 2.1.2.10 | fig|6666666.1000594.peg.427 | -
5-Formyltetrahydrofolate:L-glutamate N-formiminotransferase | 5-Formyltetrahydrofolate + L-Glutamate <=> N-Formyl-L-glutamate + H+ + Tetrahydrofolate | c0ml | 2.1.2.5 | fig|6666666.1000594.peg.2220 | -
5,6,7,8-Tetrahydrofolate:NADP+ oxidoreductase | NADP + Tetrahydrofolate <=> NADPH + H+ + Dihydrofolate | c0ml | 1.5.1.3 | fig|6666666.1000594.peg.1525 | -
Dihydrofolate:NADP+ oxidoreductase | Dihydrofolate + NADP <=> Folate + NADPH + H+ | c0ml | 1.5.1.3 | fig|6666666.1000594.peg.1525 | -
5-Formyltetrahydrofolate cyclo-ligase (ADP-forming) | ATP + 5-Formyltetrahydrofolate => ADP + Phosphate + 5-10-Methenyltetrahydrofolate | c0ml | 6.3.3.2 | fig|6666666.1000594.peg.1633 | -
5-methyltetrahydrofolate:NADP+ oxidoreductase | H+ + 5-10-Methylenetetrahydrofolate + NADPH => 5-Methyltetrahydrofolate + NADP | c0ml | 1.5.1.20 | unknown gene | -
5-methyltetrahydrofolate:NADP+ oxidoreductase | 5-Methyltetrahydrofolate + NADP <=> 5-10-Methylenetetrahydrofolate + NADPH + H+ | c0csp | 1.5.1.20 | fig|6666666.1000126.peg.3031 | -
5,10-methylenetetrahydrofolate:NADP+ oxidoreductase | NADP + 5-10-Methylenetetrahydrofolate <=> 5-10-Methenyltetrahydrofolate + NADPH | c0csp | 1.5.1.5 | (fig|6666666.1000126.peg.2705 or fig|6666666.1000126.peg.1801) and (fig|6666666.1000126.peg.1801 or fig|6666666.1000126.peg.2705) | -
5,10-Methenyltetrahydrofolate 5-hydrolase(decyclizing) | H2O + 5-10-Methenyltetrahydrofolate <=> H+ + 10-Formyltetrahydrofolate | c0csp | 3.5.4.9 | (fig|6666666.1000126.peg.1801 or fig|6666666.1000126.peg.2705) and (fig|6666666.1000126.peg.1801 or fig|6666666.1000126.peg.2705) | -
rxn03005 | N-Formyl-GAR + 2 H+ + Tetrahydrofolate <=> GAR + H2O + 5-10-Methenyltetrahydrofolate | c0csp | 2.1.2.2 | fig|6666666.1000126.peg.2973 | -
S Aminomethyldihydrolipoylprotein 6S tetrahydrofolate aminomethyltransferase ammonia forming | H2O + 5-10-Methenyltetrahydrofolate <=> H+ + 5-Formyltetrahydrofolate | c0csp | 2.1.2.10 | fig|6666666.1000126.peg.2973 | -
5-Formyltetrahydrofolate:L-glutamate N-formiminotransferase | 5-Formyltetrahydrofolate + L-Glutamate <=> N-Formyl-L-glutamate + H+ + Tetrahydrofolate | c0csp | 2.1.2.5 | fig|6666666.1000126.peg.917 | -
5,6,7,8-Tetrahydrofolate:NADP+ oxidoreductase | NADP + Tetrahydrofolate <=> NADPH + H+ + Dihydrofolate | c0csp | 1.5.1.3 | fig|6666666.1000126.peg.614 or fig|6666666.1000126.peg.2536 | -
Dihydrofolate:NADP+ oxidoreductase | Dihydrofolate + NADP <=> Folate + NADPH + H+ | c0csp | 1.5.1.3 | fig|6666666.1000126.peg.2536 or fig|6666666.1000126.peg.614 | -
5-Formyltetrahydrofolate cyclo-ligase (ADP-forming) | ATP + 5-Formyltetrahydrofolate => ADP + Phosphate + 5-10-Methenyltetrahydrofolate | c0csp | 6.3.3.2 | fig|6666666.1000126.peg.3511 | -
5-methyltetrahydrofolate:NAD+ oxidoreductase | NAD + 5-Methyltetrahydrofolate <=> NADH + H+ + 5-10-Methylenetetrahydrofolate | c0csp | 1.5.1.20 | fig|6666666.1000126.peg.3031 | -

Genes: fig|6666666.1000594.peg.406, fig|6666666.1000594.peg.2220, fig|6666666.1000594.peg.2101, fig|6666666.1000594.peg.1633, fig|6666666.1000594.peg.427, fig|6666666.1000594.peg.1525, fig|6666666.1000126.peg.3031, fig|6666666.1000126.peg.2705, fig|6666666.1000126.peg.1801, fig|6666666.1000126.peg.917, fig|6666666.1000126.peg.3511, fig|6666666.1000126.peg.2973, fig|6666666.1000126.peg.2536, fig|6666666.1000126.peg.614

Subsystem: One carbon pool by folate